Biosynthesis of amino acids - Methylacidimicrobium sp. B4
KEGG pathway mehb01230
Organism: Methylacidimicrobium sp. B4
Genes are placed on KEGG's reference pathway by orthology. The organism may not use every step.
Only part of this genome's gene assignments is listed here.
Class: Pathway map

Reactions:
* 3-Phospho-D-glycerate <=> 2-Phospho-D-glycerate. 2-Phospho-D-glycerate <=> 3-Phospho-D-glycerate (R01518, EC 5.4.2.11). Catalysed by 2,3-bisphosphoglycerate-dependent phosphoglycerate mutase: gpmA (MacB4_00285).
* Phosphoenolpyruvate => Pyruvate. ATP + Pyruvate <=> ADP + Phosphoenolpyruvate (R00200, EC 2.7.1.40). Catalysed by pyruvate kinase: pyk (MacB4_07760).
